One subsystem of Oleispira_sp_MAG_01_testmultiplegenomes (TheMEMOLab/SalmonMicrobialGenomeAtlas_SMGA), a genome-scale metabolic model of an organism or community that the file does not name: 10 reactions and 7 genes.

reaction | equation | compartment | EC | gene rule | PMID
Erythrose 4-phosphate dehydrogenase | D-Erythrose 4-phosphate + H2O + NAD+ <-> 4-Phospho-D-erythronate + 2 H+ + NADH | cytosol | 1.2.1.72 | Oleispira_sp._MAG_01__testmultiplegenomes.RAST.CDS.320 | -
Erythronate 4-phosphate (4per) dehydrogenase | 4-Phospho-D-erythronate + NAD+ <-> H+ + NADH + 2-Oxo-3-hydroxy-4-phosphobutanoate | cytosol | 1.1.1.290 | Oleispira_sp._MAG_01__testmultiplegenomes.RAST.CDS.1845 | -
O-Phospho-4-hydroxy-L-threonine:2-oxoglutarate aminotransferase | L-glutamate + 2-Oxo-3-hydroxy-4-phosphobutanoate <-> 2-Oxoglutarate + O-Phospho-4-hydroxy-L-threonine | cytosol | 2.6.1.52 | Oleispira_sp._MAG_01__testmultiplegenomes.RAST.CDS.803 | -
4-Hydroxy-L-threonine synthase | H2O + O-Phospho-4-hydroxy-L-threonine -> 4-Hydroxy-L-threonine + phosphate | cytosol | 4.2.3, 4.2.3.1 | Oleispira_sp._MAG_01__testmultiplegenomes.RAST.CDS.2803 | -
NAD-dependent threonine 4-phosphate dehydrogenase | NAD+ + O-Phospho-4-hydroxy-L-threonine <-> 2-Amino-3-oxo-4-phosphonooxybutyrate + H+ + NADH | cytosol | - | Oleispira_sp._MAG_01__testmultiplegenomes.RAST.CDS.501 | -
4-(phosphonooxy)threonine:NAD oxidoreductase | NAD+ + O-Phospho-4-hydroxy-L-threonine <-> 3-Amino-2-oxopropyl phosphate + CO2 + NADH | cytosol | - | Oleispira_sp._MAG_01__testmultiplegenomes.RAST.CDS.501 | -
pyridoxine 5-phosphate synthase | 3-Amino-2-oxopropyl phosphate + 1-deoxy-D-xylulose 5-phosphate -> 2 H2O + H+ + Pyridoxine 5-phosphate + phosphate | cytosol | - | Oleispira_sp._MAG_01__testmultiplegenomes.RAST.CDS.1335 | -
Pyridoxine 5-Phosphate Oxidase | O2 + Pyridoxine 5-phosphate -> Hydrogen peroxide + Pyridoxal 5-phosphate | cytosol | - | Oleispira_sp._MAG_01__testmultiplegenomes.RAST.CDS.1191 | -
pyridoxine 5-phosphate oxidase (anaerboic | NAD+ + Pyridoxine 5-phosphate -> H+ + NADH + Pyridoxal 5-phosphate | cytosol | - | - | -
Pyridoxamine 5-Phosphate Oxidase | H2O + O2 + Pyridoxamine 5-phosphate -> Hydrogen peroxide + Ammonium + Pyridoxal 5-phosphate | cytosol | - | Oleispira_sp._MAG_01__testmultiplegenomes.RAST.CDS.1191 | -

Genes: Oleispira_sp._MAG_01__testmultiplegenomes.RAST.CDS.2803, Oleispira_sp._MAG_01__testmultiplegenomes.RAST.CDS.320, Oleispira_sp._MAG_01__testmultiplegenomes.RAST.CDS.803, Oleispira_sp._MAG_01__testmultiplegenomes.RAST.CDS.1191, Oleispira_sp._MAG_01__testmultiplegenomes.RAST.CDS.1335, Oleispira_sp._MAG_01__testmultiplegenomes.RAST.CDS.1845, Oleispira_sp._MAG_01__testmultiplegenomes.RAST.CDS.501

Subsystem: Vitamin B6 metabolism